beta-Alanine metabolism in Pseudomonas aeruginosa
Subsystem of Pseudomonas_aeruginosa_UCBPP-PA14_SEED_model (liaochen1988/Source_code_for_Pseudomonas_Metabolomics_Paper), a genome-scale metabolic model of Pseudomonas aeruginosa. It holds 9 reactions and 28 genes.
The model file names no subsystems; reactions are grouped by the subsystem or pathway that their identifiers have in BiGG, VMH, KEGG or MetaCyc, so a group may be only a fragment of its pathway.

1. 3 Oxopropanoate NAD oxidoreductase decarboxylating CoA acetylating, EC 1.2.1.18, 1.2.1.27
   NAD + CoA + 3-Oxopropanoate ⇌ NADH + CO2 + Acetyl-CoA  (cytosol_0)
   Genes: fig|287.6656.peg.1492 or fig|287.6656.peg.4568

2. N-Acetyl-beta-alanine amidohydrolase, EC 3.5.1.21
   H2O + N-Acetyl-beta-alanine ⇌ Acetate + beta-Alanine  (cytosol_0)
   Genes: fig|287.6656.peg.1299

3. L-Alanine:3-oxopropanoate aminotransferase, EC 2.6.1.18
   L-Alanine + 3-Oxopropanoate ⇌ Pyruvate + beta-Alanine  (cytosol_0)
   Genes: fig|287.6656.peg.141 or fig|287.6656.peg.331 or fig|287.6656.peg.230 or fig|287.6656.peg.5862

4. 3 aminopropanal NAD oxidoreductase, EC 1.2.1.-, 1.2.1.19, 1.2.1.3
   NADH + 2 H+ + beta-Alanine ⇌ H2O + NAD + 3-Aminopropanal  (cytosol_0)
   Genes: fig|287.6656.peg.402 or fig|287.6656.peg.3238 or fig|287.6656.peg.5860 or fig|287.6656.peg.977 or fig|287.6656.peg.3093 or fig|287.6656.peg.228 or fig|287.6656.peg.802

5. Pantoate beta alanine ligase AMP forming, EC 6.3.2.1
   ATP + beta-Alanine + Pantoate → PPi + AMP + 2 H+ + PAN  (cytosol_0)
   Genes: fig|287.6656.peg.5248

6. rxn02261, EC 3.1.2.4
   CoA + 2 H+ + Hydracrylic acid ⇌ H2O + 3-Hydroxypropanoyl-CoA  (cytosol_0)
   Genes: fig|287.6656.peg.4571

7. 3-Hydroxypropionyl-CoA hydro-lyase, EC 4.2.1.116, 4.2.1.17
   3-Hydroxypropanoyl-CoA ⇌ H2O + Acrylyl-CoA  (cytosol_0)
   Genes: (fig|287.6656.peg.4713 or fig|287.6656.peg.4275 or fig|287.6656.peg.2255 or fig|287.6656.peg.3509 or fig|287.6656.peg.2073 or fig|287.6656.peg.1623 or fig|287.6656.peg.2343 or fig|287.6656.peg.5732 or fig|287.6656.peg.4028) or fig|287.6656.peg.1895

8. beta alanyl CoA ammonia lyase acryloyl CoA forming, EC 4.3.1.6
   beta-Alanyl-CoA ⇌ NH3 + Acrylyl-CoA  (cytosol_0)
   Genes: fig|287.6656.peg.5810

9. L aspartate 1 carboxy lyase beta alanine forming, EC 4.1.1.11, 4.1.1.15
   L-Aspartate + H+ → CO2 + beta-Alanine  (cytosol_0)
   Genes: fig|287.6656.peg.5249